One subsystem of 1639133.19 (emmamglass/ProbioticsAndWomensHealth), a genome-scale metabolic model of Citrobacter portucalensis: 3 reactions and 4 genes.
The model file names no subsystems; reactions are grouped by the subsystem or pathway that their identifiers have in BiGG, VMH, KEGG or MetaCyc, so a group may be only a fragment of its pathway.
The model names genes by KEGG entries, such as cpot:FOB25_19560. These are probably homologs, not this organism's own genes.

reaction | equation | compartment | EC | gene rule | PMID
(R)-Prunasin beta-D-glucohydrolase | H2O + (R)-Prunasin ⇌ Mandelonitrile + ALPHA-D-GLUCOSE | cytosol | 3.2.1.118 | cpot:FOB25_19560 or now:GBF35_11770 or noa:BKM31_32915 | -
amygdalin beta-glucosidase | (R)-Prunasin + ALPHA-D-GLUCOSE ⇌ (R)-Amygdalin + H2O | cytosol | 3.2.1.117 | cpot:FOB25_19560 or now:GBF35_11770 or noa:BKM31_32915 | -
(5-Glutamyl)-peptide:amino-acid 5-glutamyltransferase | L-3-Cyanoalanine + L-Glutamate ⇌ gamma-Glutamyl-beta-cyanoalanine + H2O | cytosol | 2.3.2.2 | cpot:FOB25_12805 | -

Subsystem: Cyanoamino acid metabolism